A KEGG organism pathway
Organism: Campylobacter lari RM16701 (Prokaryotes > Bacteria > Campylobacterota > Campylobacter)
Derived from the reference map by orthology, which does not show that the pathway is active here.

Reaction sequence 1 (genes listed for only part of it):
1. D-Glyceraldehyde 3-phosphate + Pyruvate <=> 1-Deoxy-D-xylulose 5-phosphate. Pyruvate + D-Glyceraldehyde 3-phosphate <=> 1-Deoxy-D-xylulose 5-phosphate + CO2 (R05636, EC 2.2.1.7). Catalysed by 1-deoxy-D-xylulose-5-phosphate synthase: dxs (UPTC16701_1322).
2. 1-Deoxy-D-xylulose 5-phosphate => 2-C-Methyl-D-erythritol 4-phosphate. 2-C-Methyl-D-erythritol 4-phosphate + NADP+ <=> 1-Deoxy-D-xylulose 5-phosphate + NADPH + H+ (R05688, EC 1.1.1.267). Catalysed by 1-deoxy-D-xylulose-5-phosphate reductoisomerase: dxr (UPTC16701_1501).
3. 2-C-Methyl-D-erythritol 4-phosphate => 4-(Cytidine 5'-diphospho)-2-C-methyl-D-erythritol. 2-C-Methyl-D-erythritol 4-phosphate + CTP <=> 4-(Cytidine 5'-diphospho)-2-C-methyl-D-erythritol + Diphosphate (R05633, EC 2.7.7.60). Catalysed by 2-C-methyl-D-erythritol 4-phosphate cytidylyltransferase / 2-C-methyl-D-erythritol 2,4-cyclodiphosphate synthase: ispDF (UPTC16701_0252).
4. 4-(Cytidine 5'-diphospho)-2-C-methyl-D-erythritol => 2-Phospho-4-(cytidine 5'-diphospho)-2-C-methyl-D-erythritol. 4-(Cytidine 5'-diphospho)-2-C-methyl-D-erythritol + ATP <=> 2-Phospho-4-(cytidine 5'-diphospho)-2-C-methyl-D-erythritol + ADP (R05634, EC 2.7.1.148). Catalysed by 4-diphosphocytidyl-2-C-methyl-D-erythritol kinase: ispE (UPTC16701_1028).
5. 2-Phospho-4-(cytidine 5'-diphospho)-2-C-methyl-D-erythritol => 2-C-Methyl-D-erythritol 2,4-cyclodiphosphate. 2-Phospho-4-(cytidine 5'-diphospho)-2-C-methyl-D-erythritol <=> 2-C-Methyl-D-erythritol 2,4-cyclodiphosphate + CMP (R05637, EC 4.6.1.12). Catalysed by 2-C-methyl-D-erythritol 4-phosphate cytidylyltransferase / 2-C-methyl-D-erythritol 2,4-cyclodiphosphate synthase: ispDF.
6. 2-C-Methyl-D-erythritol 2,4-cyclodiphosphate => 1-Hydroxy-2-methyl-2-butenyl 4-diphosphate. 2-C-Methyl-D-erythritol 2,4-cyclodiphosphate + 2 Reduced ferredoxin <=> 1-Hydroxy-2-methyl-2-butenyl 4-diphosphate + H2O + 2 Oxidized ferredoxin (R08689, EC 1.17.7.1). Catalysed by (E)-4-hydroxy-3-methylbut-2-enyl-diphosphate synthase: ispG (UPTC16701_1160). Alternatively: 1-Hydroxy-2-methyl-2-butenyl 4-diphosphate + H2O + Oxidized flavodoxin <=> 2-C-Methyl-D-erythritol 2,4-cyclodiphosphate + Reduced flavodoxin (R10859, EC 1.17.7.3). Catalysed by (E)-4-hydroxy-3-methylbut-2-enyl-diphosphate synthase: ispG.
7. 1-Hydroxy-2-methyl-2-butenyl 4-diphosphate => Isopentenyl diphosphate. 1-Hydroxy-2-methyl-2-butenyl 4-diphosphate + 2 Reduced ferredoxin + 2 H+ <=> Isopentenyl diphosphate + 2 Oxidized ferredoxin + H2O (R05884, EC 1.17.7.4). Catalysed by 4-hydroxy-3-methylbut-2-en-1-yl diphosphate reductase: ispH (UPTC16701_1170).
8. Isopentenyl diphosphate <=> Dimethylallyl diphosphate. Reaction R01123. No gene is listed for this step.

Reaction sequence 2:
1. Dimethylallyl diphosphate + Isopentenyl diphosphate => Geranyl diphosphate. Dimethylallyl diphosphate + Isopentenyl diphosphate <=> Diphosphate + Geranyl diphosphate (R01658, EC 2.5.1.1). Catalysed by geranylgeranyl diphosphate synthase, type II: ispA (UPTC16701_0122).
2. Geranyl diphosphate + Isopentenyl diphosphate => trans,trans-Farnesyl diphosphate. Geranyl diphosphate + Isopentenyl diphosphate <=> Diphosphate + trans,trans-Farnesyl diphosphate (R02003, EC 2.5.1.10). Catalysed by geranylgeranyl diphosphate synthase, type II: ispA.
3. trans,trans-Farnesyl diphosphate + Isopentenyl diphosphate => Geranylgeranyl diphosphate. trans,trans-Farnesyl diphosphate + Isopentenyl diphosphate <=> Diphosphate + Geranylgeranyl diphosphate (R02061, EC 2.5.1.29). Catalysed by geranylgeranyl diphosphate synthase, type II: ispA.

Further reactions:
  trans-Anhydromevalonate 5-phosphate => Isopentenyl phosphate. trans-Anhydromevalonate 5-phosphate <=> Isopentenyl phosphate + CO2 (R12895, EC 4.1.1.126). Catalysed by flavin prenyltransferase: ubiX (UPTC16701_0756).
  1-Hydroxy-2-methyl-2-butenyl 4-diphosphate => Dimethylallyl diphosphate. Dimethylallyl diphosphate + 2 Oxidized ferredoxin + H2O <=> 1-Hydroxy-2-methyl-2-butenyl 4-diphosphate + 2 Reduced ferredoxin + 2 H+ (R08210, EC 1.17.7.4). Catalysed by 4-hydroxy-3-methylbut-2-en-1-yl diphosphate reductase: ispH.
  trans,trans-Farnesyl diphosphate => di-trans,poly-cis-Undecaprenyl diphosphate. trans,trans-Farnesyl diphosphate + 8 Isopentenyl diphosphate <=> di-trans,poly-cis-Undecaprenyl diphosphate + 8 Diphosphate (R06447, EC 2.5.1.31). Catalysed by undecaprenyl diphosphate synthase: ispU (UPTC16701_0946).
  trans,trans-Farnesyl diphosphate => all-trans-Octaprenyl diphosphate. trans,trans-Farnesyl diphosphate + 5 Isopentenyl diphosphate <=> all-trans-Octaprenyl diphosphate + 5 Diphosphate (R09248, EC 2.5.1.90). Catalysed by octaprenyl-diphosphate synthase: ispB (UPTC16701_0785).

Name of this pathway: Terpenoid backbone biosynthesis - Campylobacter lari RM16701
KEGG pathway clr00900
Class: Metabolism > Metabolism of terpenoids and polyketides
